One subsystem of AGORA2 Blautia nov ERR1204065, a genome-scale metabolic model of Blautia nov ERR1204065, version 2.01: 22 reactions and 20 genes.

reaction | equation | compartment | EC | gene rule | PMID
4-amino-4-deoxychorismate synthase | chorismate + L-glutamine -> 4-amino-4-deoxychorismate + L-glutamate | cytosol | 2.6.1.85 | ERR1204065.contigs.RAST.CDS.3461 or ERR1204065.contigs.RAST.CDS.2547 or ERR1204065.contigs.RAST.CDS.3462 | -
4-aminobenzoate synthase | 4-amino-4-deoxychorismate -> 4-Aminobenzoate + H+ + Pyruvate | cytosol | 4.1.3.38 | ERR1204065.contigs.RAST.CDS.3463 | -
dihydropteroate synthase | 2-Amino-4-hydroxy-6-hydroxymethyl-7,8-dihydropteridine + 4-Aminobenzoate -> Dihydropteroate + H2O | cytosol | 2.5.1.15 | ERR1204065.contigs.RAST.CDS.1127 | -
dihydrofolate synthase | ATP + Dihydropteroate + L-glutamate -> ADP + 7,8-Dihydrofolate + H+ + phosphate | cytosol | 6.3.2.12 | (ERR1204065.contigs.RAST.CDS.63 or ERR1204065.contigs.RAST.CDS.3381) and (ERR1204065.contigs.RAST.CDS.3381 or ERR1204065.contigs.RAST.CDS.63) | -
dihydrofolate reductase | 7,8-Dihydrofolate + NADP+ <-> Folate + NADPH | cytosol | 1.5.1.3 | ERR1204065.contigs.RAST.CDS.808 | -
Dihydrofolate Reductase | 7,8-Dihydrofolate + H+ + NADPH <-> NADP+ + 5,6,7,8-Tetrahydrofolate | cytosol | 1.5.1.3 | ERR1204065.contigs.RAST.CDS.808 | -
TetrahydrofolateL-glutamate gamma-ligase (ADP-forming) | ATP + L-glutamate + 5,6,7,8-Tetrahydrofolate -> ADP + H+ + phosphate + Tetrahydrofolyl-[Glu](2) | cytosol | 6.3.2.17 | (ERR1204065.contigs.RAST.CDS.3381 or ERR1204065.contigs.RAST.CDS.63) and (ERR1204065.contigs.RAST.CDS.3381 or ERR1204065.contigs.RAST.CDS.63) | -
Formate-Tetrahydrofolate Ligase | ATP + Formate + 5,6,7,8-Tetrahydrofolate -> 10-Formyltetrahydrofolate + ADP + phosphate | cytosol | 6.3.2.17 | ERR1204065.contigs.RAST.CDS.1290 or ERR1204065.contigs.RAST.CDS.2607 | -
Folylpolyglutamate Synthetase (10Fthf) | 10-Formyltetrahydrofolate + ATP + 4 L-glutamate -> 10-formyltetrahydrofolate-[Glu](5) + ADP + 3 H2O + H+ + phosphate | cytosol | 6.3.2.17 | (ERR1204065.contigs.RAST.CDS.3381 or ERR1204065.contigs.RAST.CDS.63) and (ERR1204065.contigs.RAST.CDS.63 or ERR1204065.contigs.RAST.CDS.3381) | -
Methenyltetrahydrofolate Cyclohydrolase | H2O + 5,10-Methenyltetrahydrofolate <-> 10-Formyltetrahydrofolate + H+ | cytosol | 3.5.4.9 | (ERR1204065.contigs.RAST.CDS.1290 or ERR1204065.contigs.RAST.CDS.2607) or (ERR1204065.contigs.RAST.CDS.1292 and ERR1204065.contigs.RAST.CDS.1292) | -
dihydropteroate synthase | 2-Amino-4-hydroxy-6-hydroxymethyl-7,8-dihydropteridine diphosphate + 4-Aminobenzoate -> Dihydropteroate + Diphosphate | cytosol | 2.5.1.15 | ERR1204065.contigs.RAST.CDS.1127 | -
alkaline phosphatase (Dihydroneopterin) | 7,8-dihydroneopterin 3-triphosphate(4-) + 3 H2O -> Dihydroneopterin + 2 H+ + 3 phosphate | cytosol | 3.1.3.1 | ERR1204065.contigs.RAST.CDS.1126 | -
Meso-diaminopimelate D-dehydrogenase | meso-2,6-Diaminoheptanedioate + H2O + NADP+ <-> H+ + L-2-Amino-6-oxopimelate + NADPH + Ammonium | cytosol | 1.4.1.16 | ERR1204065.contigs.RAST.CDS.1480 | -
Formiminotetrahydrofolate Cyclodeaminase (Ec 4.3.1.4) | 5-Formiminotetrahydrofolate + 2 H+ <-> 5,10-Methenyltetrahydrofolate + Ammonium | cytosol | 3.2.1.18 | ERR1204065.contigs.RAST.CDS.1291 | -
Methylenetetrahydrofolate Dehydrogenase (NADP) | 5,10-Methylenetetrahydrofolate + NADP+ <-> 5,10-Methenyltetrahydrofolate + NADPH | cytosol | 1.5.1.5 | ERR1204065.contigs.RAST.CDS.1292 and ERR1204065.contigs.RAST.CDS.1292 | -
5-Formethyltetrahydrofolate Cyclo-Ligase | 5-formyltetrahydrofolate(2-) + ATP -> ADP + 5,10-Methenyltetrahydrofolate + phosphate | cytosol | 6.3.3.2 | ERR1204065.contigs.RAST.CDS.1215 or ERR1204065.contigs.RAST.CDS.1216 | -
2-amino-4-hydroxy-6-hydroxymethyldihydropteridine diphosphokinase | 2-Amino-4-hydroxy-6-hydroxymethyl-7,8-dihydropteridine + ATP -> 2-Amino-4-hydroxy-6-hydroxymethyl-7,8-dihydropteridine diphosphate + AMP + H+ | cytosol | 2.7.6.3 | ERR1204065.contigs.RAST.CDS.1128 | -
methylenetetrahydrofolate reductase NADPH2 | 5-Methyltetrahydrofolate + NADP+ <-> 2 H+ + 5,10-Methylenetetrahydrofolate + NADPH | cytosol | 1.5.1.20 | ERR1204065.contigs.RAST.CDS.1280 or ERR1204065.contigs.RAST.CDS.332 | -
GTP 7, 8-8, 9-Dihydrolase | GTP + H2O -> Formamidopyrimidine nucleoside triphosphate | cytosol | 3.5.4.16 | ERR1204065.contigs.RAST.CDS.1125 | -
Formamidopyrimidine Nucleoside Triphosphate 7, 8-8, 9-Dihydrolase | Formamidopyrimidine nucleoside triphosphate + H2O -> 2,5-Diaminopyrimidine nucleoside triphosphate + Formate + H+ | cytosol | 3.5.4.16 | ERR1204065.contigs.RAST.CDS.1125 | -
GTP 7, 8-8, 9-Dihydrolase | 2,5-Diaminopyrimidine nucleoside triphosphate -> 2,5-Diamino-6-(5-triphosphoryl-3,4-trihydroxy-2-oxopentyl)- amino-4-oxopyrimidine | cytosol | 3.5.4.16 | ERR1204065.contigs.RAST.CDS.1125 | -
2-Amino-4-Hydroxy-6- (Erythro-1, 2, 3-Trihydroxypropyl) Dihydropteridine Triphosphate 7, 8-8, 9-Dihydrolase | 7,8-dihydroneopterin 3-triphosphate(4-) + H2O -> 2,5-Diamino-6-(5-triphosphoryl-3,4-trihydroxy-2-oxopentyl)- amino-4-oxopyrimidine | cytosol | 3.5.4.16 | ERR1204065.contigs.RAST.CDS.1125 | -

Subsystem: Folate metabolism